Organism: Homo sapiens
Category: Metabolite Pathway / Metabolic

## Description
A triglyceride (TG, triacylglycerol, TAG, or triacylglyceride) is an ester derived from glycerol and three fatty acids. Triglycerides are the main constituents of body fat in humans and other animals, as well as vegetable fat. They are also present in the blood to enable the bidirectional transference of adipose fat and blood glucose from the liver, and are a major component of human skin oils. (Wikipedia) De novo biosynthesis of triglycerides is also known as the phosphatidic acid pathway, and it is mainly associated with the liver and adipose tissue. All membrane-localized enzymes are coloured dark green in the image. First, dihydroxyacetone phosphate (or glycerone phosphate) from glycolysis is used by the cytosolic enzyme glycerol-3-phosphate dehydrogenase [NAD(+)] to synthesize sn-glycerol 3-phosphate. Second, the mitochondrial outer membrane enzyme glycerol-3-phosphate acyltransferase esterifies an acyl-group to the sn-1 position of sn-glycerol 3-phosphate to form 1-acyl-sn-glycerol 3-phosphate (lysophosphatidic acid or LPA). The next three steps are localized to the endoplasmic reticulum membrane. The enzyme 1-acyl-sn-glycerol-3-phosphate acyltransferase converts LPA into phosphatidic acid (1,2-diacyl-sn-glycerol 3-phosphate) by esterifying an acyl-group to the sn-2 position of the glycerol backbone. Next, magnesium-dependent phosphatidate phosphatase catalyzes the conversion of phosphatidic acid into diacylglycerol. Last, the enzyme diacylglycerol O-acyltransferase synthesizes triacylglycerol from diacylglycerol and a fatty acyl-CoA.

## Proteins
Glycerol-3-phosphate acyltransferase 1, mitochondrial (GPAM, Q9HCL2); Glycerol-3-phosphate dehydrogenase [NAD(+)], cytoplasmic (GPD1, P21695); 1-acyl-sn-glycerol-3-phosphate acyltransferase alpha (AGPAT1, Q99943); Diacylglycerol O-acyltransferase 1 (DGAT1, O75907); Phosphatidate phosphatase LPIN1 (LPIN1, Q14693)

## Metabolites
Coenzyme A; DG(20:1(11Z)/16:1(9Z)/0:0); Dihydroxyacetone phosphate; Glycerol 3-phosphate; Gondoyl-CoA; Hydrogen Ion; LPA(20:1(11Z)/0:0); Linoleoyl-CoA; NAD; NADH; PA(20:1(11Z)/16:1(9Z)); Palmitoleyl-CoA; Phosphate; TG(20:1(11Z)/16:1(9Z)/18:2(9Z,12Z)); Water

## Reactions and transport
1. NADH + Dihydroxyacetone phosphate + Hydrogen Ion => NAD + Glycerol 3-phosphate; catalyst: Glycerol-3-phosphate dehydrogenase [NAD(+)], cytoplasmic (GPD1)
2. Gondoyl-CoA + Glycerol 3-phosphate => Coenzyme A + LPA(20:1(11Z)/0:0); catalyst: Glycerol-3-phosphate acyltransferase 1, mitochondrial (GPAM)
3. LPA(20:1(11Z)/0:0) + Palmitoleyl-CoA => Coenzyme A + PA(20:1(11Z)/16:1(9Z)); catalyst: 1-acyl-sn-glycerol-3-phosphate acyltransferase alpha (AGPAT1)
4. Water + PA(20:1(11Z)/16:1(9Z)) => DG(20:1(11Z)/16:1(9Z)/0:0) + Phosphate; catalyst: Phosphatidate phosphatase LPIN1 (LPIN1)
5. Linoleoyl-CoA + DG(20:1(11Z)/16:1(9Z)/0:0) => Coenzyme A + TG(20:1(11Z)/16:1(9Z)/18:2(9Z,12Z)); catalyst: Diacylglycerol O-acyltransferase 1 (DGAT1)

## Linked pathways
Glycolysis via Dihydroxyacetone phosphate

## References
PMID 18238778, PMID 21873652, PMID 16214399, PMID 8944226, PMID 24549054, PMID 7772607, PMID 14702039, PMID 17974005

Pathway: De Novo Triacylglycerol Biosynthesis TG(20:1(11Z)/16:1(9Z)/18:2(9Z,12Z)) (SMP0022697, PW023572)